SRR9206302.asm1 (Gibbons-Lab/2021_microbiome_course_data): Methionine Metabolism
Organism: an organism or community that the file does not name
23 reactions and 12 genes.
The model file names no subsystems; reactions are grouped by the subsystem or pathway that their identifiers have in BiGG, VMH, KEGG or MetaCyc, so a group may be only a fragment of its pathway.

reaction | equation | compartment | EC | gene rule | PMID
HSERTA: Homoserine O trans acetylase | Acetyl-CoA + L-Homoserine => O Acetyl L homoserine + Coenzyme A | cytosol | 2.3.1.31 | k141_17_126 or k141_17_127 | -
AHSERL: O acetylhomoserine  thiol  lyase | O Acetyl L homoserine + Methanethiol => Acetate + H+ + L-Methionine | cytosol | 2.5.1.49 | k141_17_126 or (k141_17_126 and k141_9_43) | -
HCYSS2 | Acetate + H+ + L-Homocysteine + Sulfite + Oxidized thioredoxin => O Acetyl L homoserine + Reduced thioredoxin + Thiosulfate | cytosol | - | k141_17_126 | -
AHSERL2: O acetylhomoserine  thiol  lyase | O Acetyl L homoserine + Hydrogen sulfide => Acetate + H+ + L-Homocysteine | cytosol | 2.5.1.49 | k141_17_126 | -
METB1: Metb1 (rev) | O Acetyl L homoserine + L-Cysteine <=> Acetate + L-Cystathionine + H+ | cytosol | 2.5.1.48 | k141_17_126 | -
CYSTGL: Cystathionine g lyase | L-Cystathionine + H2O => 2-Oxobutanoate + L-Cysteine + Ammonium | cytosol | 4.4.1.1 | k141_17_126 | -
SHSL1: O-succinylhomoserine lyase (L-cysteine) | L-Cysteine + O-Succinyl-L-homoserine => L-Cystathionine + H+ + Succinate | cytosol | 2.5.1.48 | k141_17_126 | -
CYSTL: Cystathionine b-lyase | L-Cystathionine + H2O => L-Homocysteine + Ammonium + Pyruvate | cytosol | 4.4.1.8 | k141_17_126 or k141_47_24 | -
AHCi: Adenosylhomocysteinase | S-Adenosyl-L-homocysteine + H2O <=> Adenosine + L-Homocysteine | cytosol | 3.3.1.1 | k141_61_53 | -
CYSTS: Cystathionine beta synthase | L-Homocysteine + L-Serine => L-Cystathionine + H2O | cytosol | 4.2.1.22 | k141_9_43 | -
HCYSMT: Homocysteine S-methyltransferase | S-Adenosyl-L-methionine + L-Homocysteine => S-Adenosyl-L-homocysteine + H+ + L-Methionine | cytosol | 2.1.1.10 | k141_45_83 or k141_67_46 | -
CYTOM: Cytosine 5 methyltransferase | S-Adenosyl-L-methionine + Cytosine <=> 5-Methylcytosine + S-Adenosyl-L-homocysteine + H+ | cytosol | 2.1.1.37 | k141_17_96 | -
METAT: Methionine adenosyltransferase | ATP + H2O + L-Methionine => S-Adenosyl-L-methionine + Phosphate + Diphosphate | cytosol | 2.5.1.6 | k141_67_120 | -
METGL: Methionine g lyase | H2O + L-Methionine => 2-Oxobutanoate + Methanethiol + Ammonium | cytosol | 4.4.1.11 | k141_17_126 | -
METOX1s: Methionine oxidation (spontaneous) | Hydrogen peroxide + L-Methionine => H2O + L-Methionine Sulfoxide | cytosol | - | none (spontaneous) | -
METSOXR1: L-methionine-S-oxide reductase | L-Methionine Sulfoxide + Reduced thioredoxin => H2O + L-Methionine + Oxidized thioredoxin | cytosol | 1.8.4.13, 1.8.4.14 | k141_17_36 or k141_47_17 or (k141_17_36 and k141_47_17) | -
METOX2s: Methionine oxidation 2 (spontaneous) | Hydrogen peroxide + L-Methionine => H2O + L-methionine-R-sulfoxide | cytosol | - | none (spontaneous) | -
METSOXR2: L-methionine-R-sulfoxide reductase | L-methionine-R-sulfoxide + Reduced thioredoxin => H2O + L-Methionine + Oxidized thioredoxin | cytosol | 1.8.4.14 | k141_17_36 or k141_47_17 or (k141_17_36 and k141_47_17) | -
MS_1 | L-Homocysteine + 5 Methyltetrahydropteroyltri L glutamate C25H36N8O12 <=> Tetrahydropteroyltri L glutamate C24H34N8O12 + L-Methionine | cytosol | - | k141_47_58 | -
METS: Methionine synthase | 5-Methyltetrahydrofolate + L-Homocysteine => H+ + L-Methionine + 5,6,7,8-Tetrahydrofolate | cytosol | 2.1.1.13 | k141_67_46 | -
SHSL2: O succinylhomoserine lyase  H2S | Hydrogen sulfide + O-Succinyl-L-homoserine <=> L-Homocysteine + Succinate + H+ | cytosol | 2.5.1.-, 2.5.1.48 | k141_17_126 | -
SHSL2r: O-succinylhomoserine lyase (H2S) | Hydrogen sulfide + O-Succinyl-L-homoserine <=> H+ + L-Homocysteine + Succinate | cytosol | 2.5.1.-, 2.5.1.48 | k141_17_126 | -
SHSL4r: O succinylhomoserine lyase  elimination   reversible | H2O + O-Succinyl-L-homoserine => 2-Oxobutanoate + H+ + Ammonium + Succinate | cytosol | 2.5.1.48, 4.2.99.9 | k141_17_126 | -

Genes: k141_61_53, k141_17_126, k141_9_43, k141_47_24, k141_17_96, k141_45_83, k141_67_46, k141_17_127, k141_67_120, k141_17_36, k141_47_17, k141_47_58